# Cardiolipin Biosynthesis CL(16:1(9Z)/18:2(9Z,11Z)/18:2(9Z,11Z)/16:0) (SMP0284525)

Organism: Mus musculus
Category: Metabolite Pathway / Metabolic
Propagated by homology from SMP0210201

## Summary
Cardiolipin (CL) is an important component of the inner mitochondrial membrane where it constitutes about 20% of the total lipid composition. It is essential for the optimal function of numerous enzymes that are involved in mitochondrial energy metabolism (Wikipedia). Cardiolipin biosynthesis occurs mainly in the mitochondria, but there also exists an alternative synthesis route for CDP-diacylglycerol that takes place in the endoplasmic reticulum. This second route may supplement this pathway. All membrane-localized enzymes are coloured dark green in the image. First, dihydroxyacetone phosphate (or glycerone phosphate) from glycolysis is used by the cytosolic enzyme glycerol-3-phosphate dehydrogenase [NAD(+)] to synthesize sn-glycerol 3-phosphate. Second, the mitochondrial outer membrane enzyme glycerol-3-phosphate acyltransferase esterifies an acyl-group to the sn-1 position of sn-glycerol 3-phosphate to form 1-acyl-sn-glycerol 3-phosphate (lysophosphatidic acid or LPA). Third, the enzyme 1-acyl-sn-glycerol-3-phosphate acyltransferase converts LPA into phosphatidic acid (PA or 1,2-diacyl-sn-glycerol 3-phosphate) by esterifying an acyl-group to the sn-2 position of the glycerol backbone. PA is then transferred to the inner mitochondrial membrane to continue cardiolipin synthesis. Fourth, magnesium-dependent phosphatidate cytidylyltransferase catalyzes the conversion of PA into CDP-diacylglycerol. Fifth, CDP-diacylglycerol--glycerol-3-phosphate 3-phosphatidyltransferase synthesizes phosphatidylglycerophosphate (PGP). Sixth, phosphatidylglycerophosphatase and protein-tyrosine phosphatase dephosphorylates PGP to form phosphatidylglycerol (PG). Last, cardiolipin synthase catalyzes the synthesis of cardiolipin by transferring a phosphatidyl group from a second CDP-diacylglycerol to PG. It requires a divalent metal cation cofactor.

## References
PMID 3027100, PMID 3755721, PMID 3015943, PMID 1721057, PMID 16682971, PMID 16141072